A KEGG organism pathway
Organism: Devosia polycyclovorans (Prokaryotes > Bacteria > Alphaproteobacteria > Devosia) (part 7 of 7)
The steps and any description are KEGG's general ones. This genome's genes are matched to them by orthology.

Further reactions
Lactosylceramide sulfate <=> Gangliotriaosylceramide-II3 sulfate. Gangliotriaosylceramide-II3 sulfate + H2O <=> Lactosylceramide sulfate + N-Acetyl-D-galactosamine (R12963, EC 3.2.1.52). Catalysed by hexosaminidase: ACE4RL_00360.
Cys-Gly <=> Glycine + L-Cysteine. Cys-Gly + H2O <=> L-Cysteine + Glycine (R00899, EC 3.4.11.1, 3.4.11.2). Catalysed by leucyl aminopeptidase: ACE4RL_17635; aminopeptidase N: pepN (ACE4RL_15170).
Glutathione <=> R-S-Glutathione. RX + Glutathione <=> Halide + R-S-Glutathione (R03522, EC 2.5.1.18). Catalysed by glutathione S-transferase: ACE4RL_01625, ACE4RL_04480, ACE4RL_05695, ACE4RL_07300, ACE4RL_11405.
R-S-Cysteinylglycine <=> S-Substituted L-cysteine. R-S-Cysteinylglycine + H2O <=> S-Substituted L-cysteine + Glycine (R04951, EC 3.4.11.1, 3.4.11.2). Catalysed by leucyl aminopeptidase: ACE4RL_17635; aminopeptidase N: pepN.
Glutathione disulfide <=> Glutathione. 2 Glutathione + NADP+ <=> Glutathione disulfide + NADPH + H+ (R00115, EC 1.8.1.7). Catalysed by glutathione reductase (NADPH): gor (ACE4RL_15055), ACE4RL_18785.
Glutathione <=> 5-Oxoproline + Cys-Gly. Glutathione <=> Cys-Gly + 5-Oxoproline (R11861, EC 4.3.2.7). Catalysed by glutathione-specific gamma-glutamylcyclotransferase: ACE4RL_03735, ACE4RL_03775.
Glutathione disulfide <=> Glutathione. 2 Glutathione + ROOH <=> Glutathione disulfide + H2O + ROH (R12578, EC 1.11.1.27). Catalysed by glutaredoxin/glutathione-dependent peroxiredoxin: ACE4RL_16475.
L-Fucose <=> L-Fucono-1,5-lactone. L-Fucose + NAD+ <=> L-Fucono-1,5-lactone + NADH + H+ (R08926, EC 1.1.1.122). Catalysed by D-threo-aldose 1-dehydrogenase: ACE4RL_09900.
(R)-Malate <=> Pyruvate. (R)-Malate + NAD+ <=> Pyruvate + CO2 + NADH + H+ (R00215, EC 1.1.1.83). Catalysed by tartrate dehydrogenase/decarboxylase / D-malate dehydrogenase: ACE4RL_06785.
4-Carboxy-4-hydroxy-2-oxoadipate <=> Oxaloacetate. 4-Carboxy-4-hydroxy-2-oxoadipate <=> Oxaloacetate + Pyruvate (R00350, EC 4.1.3.17). Catalysed by 4-hydroxy-4-methyl-2-oxoglutarate aldolase: ACE4RL_03280.
4-Hydroxy-2-oxoglutarate <=> Glyoxylate. 4-Hydroxy-2-oxoglutarate <=> Pyruvate + Glyoxylate (R00470, EC 4.1.3.42). Catalysed by 2-dehydro-3-deoxyphosphogluconate aldolase / (4S)-4-hydroxy-2-oxoglutarate aldolase: eda.
L-Asparagine <=> L-Aspartate. ATP + L-Aspartate + L-Glutamine + H2O <=> AMP + Diphosphate + L-Asparagine + L-Glutamate (R00578, EC 6.3.5.4). Catalysed by asparagine synthase (glutamine-hydrolysing): ACE4RL_10570, asnB (ACE4RL_17335).
ITP <=> IMP. ITP + H2O <=> IMP + Diphosphate (R00720, EC 3.6.1.66). Catalysed by XTP/dITP diphosphohydrolase: rdgB; nucleoside triphosphate diphosphatase: mazG.
ITP <=> IDP. ATP + IDP <=> ADP + ITP (R00722, EC 2.7.4.6). Catalysed by nucleoside-diphosphate kinase: ndk.
Ethanol <=> Acetaldehyde. Ethanol + NAD+ <=> Acetaldehyde + NADH + H+ (R00754, EC 1.1.1.1). Catalysed by S-(hydroxymethyl)glutathione dehydrogenase / alcohol dehydrogenase: ACE4RL_10660.
Mannitol <=> D-Fructose. Mannitol + NAD+ <=> D-Fructose + NADH + H+ (R00868, EC 1.1.1.67). Catalysed by mannitol 2-dehydrogenase: ACE4RL_07580.
D-Ribose <=> D-Ribose 5-phosphate. ATP + D-Ribose <=> ADP + D-Ribose 5-phosphate (R01051, EC 2.7.1.15). Catalysed by ribokinase: ACE4RL_01555.
O-Acetyl-L-homoserine <=> L-Homocysteine. O-Acetyl-L-homoserine + Hydrogen sulfide <=> L-Homocysteine + Acetate (R01287, EC 2.5.1.49). Catalysed by O-acetylhomoserine (thiol)-lyase: ACE4RL_02215.
5-Methylcytosine <=> Thymine. 5-Methylcytosine + H2O <=> Thymine + Ammonia (R01411, EC 3.5.4.1). Catalysed by cytosine/creatinine deaminase: ACE4RL_07225.
1,4-beta-D-Xylan <=> D-Xylose. D-Xylose + 1,4-beta-D-Xylan <=> 1,4-beta-D-Xylan + H2O (R01433, EC 3.2.1.37). Catalysed by xylan 1,4-beta-xylosidase: ACE4RL_02220.
D-Xylose <=> D-Xylonolactone. D-Xylose + NAD+ <=> D-Xylonolactone + NADH + H+ (R01429, EC 1.1.1.175). Catalysed by D-xylose 1-dehydrogenase: ACE4RL_17475.
D-Xylonate <=> 2-Dehydro-3-deoxy-D-xylonate. D-Xylonate <=> 2-Dehydro-3-deoxy-D-xylonate + H2O (R02429, EC 4.2.1.82). Catalysed by xylonate dehydratase: ACE4RL_12350.
D-Xylose <=> D-Xylulose (R01432, EC 5.3.1.5). Catalysed by xylose isomerase: xylA.
D-Xylose <=> Xylitol. Xylitol + Oxygen <=> D-Xylose + Hydrogen peroxide (R07152, EC 1.1.3.41). Catalysed by alditol oxidase: ACE4RL_10680.
Cob(I)alamin <=> Cobamide coenzyme. ATP + Cob(I)alamin <=> Triphosphate + Cobamide coenzyme (R01492, EC 2.5.1.17). Catalysed by cob(I)alamin adenosyltransferase: ACE4RL_03810; cob(I)alamin adenosyltransferase: cobO.
Deoxycytidine <=> dCMP. dCMP + H2O <=> Deoxycytidine + Orthophosphate (R01664, EC 3.1.3.5, 3.1.3.89). Catalysed by 5'/3'-nucleotidase: surE; 5'-nucleotidase: ACE4RL_04550, ACE4RL_16220; 5'-nucleotidase / UDP-sugar diphosphatase: ACE4RL_07675.
Pyridoxal <=> Pyridoxamine. Pyridoxamine + H2O + Oxygen <=> Pyridoxal + Ammonia + Hydrogen peroxide (R01710, EC 1.4.3.5). Catalysed by pyridoxamine 5'-phosphate oxidase: pdxH.
Pyridoxal <=> Pyridoxine. Pyridoxine + Oxygen <=> Pyridoxal + Hydrogen peroxide (R01711, EC 1.4.3.5). Catalysed by pyridoxamine 5'-phosphate oxidase: pdxH.
(R)-S-Lactoylglutathione <=> (R)-Lactate. (R)-S-Lactoylglutathione + H2O <=> Glutathione + (R)-Lactate (R01736, EC 3.1.2.6). Catalysed by hydroxyacylglutathione hydrolase: gloB (ACE4RL_03715).
O-Acetyl-L-homoserine <=> L-Homoserine. Acetyl-CoA + L-Homoserine <=> CoA + O-Acetyl-L-homoserine (R01776, EC 2.3.1.31). Catalysed by homoserine O-succinyltransferase/O-acetyltransferase: metA.
D-Glucosamine <=> D-Glucosamine 6-phosphate. ATP + D-Glucosamine <=> ADP + D-Glucosamine 6-phosphate (R01961, EC 2.7.1.8). Catalysed by glucosamine kinase: ACE4RL_16710.
O-Acetyl-L-homoserine <=> L-Homocysteine. O-Acetyl-L-homoserine + Thiosulfate + Thioredoxin + H+ <=> L-Homocysteine + Sulfite + Thioredoxin disulfide + Acetate (R02026). Catalysed by O-acetylhomoserine (thiol)-lyase: ACE4RL_02215.
Imidazole-4-acetaldehyde <=> Imidazole-4-acetate. Imidazole-4-acetaldehyde + NAD+ + H2O <=> Imidazole-4-acetate + NADH + H+ (R04065, EC 1.2.1.3). Catalysed by aldehyde dehydrogenase (NAD+): ACE4RL_17725.
Nicotinamide-beta-riboside <=> Nicotinamide. Nicotinamide-beta-riboside + Orthophosphate <=> Nicotinamide + alpha-D-Ribose 1-phosphate (R02294, EC 2.4.2.1). Catalysed by purine-nucleoside phosphorylase: ACE4RL_17735; purine-nucleoside phosphorylase: deoD.
Nicotinamide-beta-riboside <=> Nicotinamide D-ribonucleotide. Nicotinamide D-ribonucleotide + H2O <=> Nicotinamide-beta-riboside + Orthophosphate (R02323, EC 3.1.3.5). Catalysed by 5'/3'-nucleotidase: surE; 5'-nucleotidase / UDP-sugar diphosphatase: ACE4RL_07675.
Nicotinamide D-ribonucleotide <=> NAD+. NAD+ + H2O <=> AMP + Nicotinamide D-ribonucleotide (R00103, EC 3.6.1.9). Catalysed by nucleoside triphosphate diphosphatase: mazG.
Nicotinamide D-ribonucleotide <=> NAD+. ATP + Nicotinamide D-ribonucleotide <=> Diphosphate + NAD+ (R00137, EC 2.7.7.18). Catalysed by nicotinate-nucleotide adenylyltransferase: ACE4RL_02990.
Nicotinamide D-ribonucleotide <=> Nicotinate D-ribonucleotide. Nicotinamide D-ribonucleotide + H2O <=> Nicotinate D-ribonucleotide + Ammonia (R02322, EC 3.5.1.42). Catalysed by nicotinamide-nucleotide amidase: ACE4RL_12145.
L-Rhamnose <=> L-Rhamnulose (R02437, EC 5.3.1.14). Catalysed by L-rhamnose isomerase / sugar isomerase: rhaI (ACE4RL_15645).
2-Dehydro-3-deoxy-L-rhamnonate <=> 2,4-Diketo-3-deoxy-L-fuconate. 2-Dehydro-3-deoxy-L-rhamnonate + NAD+ <=> 2,4-Diketo-3-deoxy-L-fuconate + NADH + H+ (R11339, EC 1.1.1.401). Catalysed by 2-dehydro-3-deoxy-L-rhamnonate dehydrogenase (NAD+): ACE4RL_05805.
2,4-Diketo-3-deoxy-L-fuconate <=> (S)-Lactate. 2,4-Diketo-3-deoxy-L-fuconate + H2O <=> (S)-Lactate + Pyruvate (R10691, EC 3.7.1.26). Catalysed by 2,4-didehydro-3-deoxy-L-rhamnonate hydrolase: ACE4RL_04995.
Deoxycytidine <=> Deoxyuridine. Deoxycytidine + H2O <=> Deoxyuridine + Ammonia (R02485, EC 3.5.4.5). Catalysed by cytidine deaminase: ACE4RL_17740.
Deoxyuridine <=> dUMP. ATP + Deoxyuridine <=> ADP + dUMP (R02099, EC 2.7.1.21). Catalysed by thymidine kinase: ACE4RL_08295.
Deoxyuridine <=> dUMP. dUMP + H2O <=> Deoxyuridine + Orthophosphate (R02102, EC 3.1.3.5, 3.1.3.89). Catalysed by 5'/3'-nucleotidase: surE; 5'-nucleotidase: ACE4RL_04550, ACE4RL_16220; 5'-nucleotidase / UDP-sugar diphosphatase: ACE4RL_07675.
Deoxyuridine <=> Uracil. Deoxyuridine + Orthophosphate <=> Uracil + 2-Deoxy-D-ribose 1-phosphate (R02484, EC 2.4.2.4, 2.4.2.1). Catalysed by thymidine phosphorylase: deoA; purine-nucleoside phosphorylase: ACE4RL_17735; purine-nucleoside phosphorylase: deoD.
(R)-Lactaldehyde <=> Methylglyoxal. (R)-Lactaldehyde + NAD+ <=> Methylglyoxal + NADH + H+ (R02527, EC 1.1.1.79). Catalysed by glyoxylate/hydroxypyruvate reductase: ACE4RL_17620.
(R)-S-Lactoylglutathione <=> Methylglyoxal. (R)-S-Lactoylglutathione <=> Glutathione + Methylglyoxal (R02530, EC 4.4.1.5). Catalysed by lactoylglutathione lyase: ACE4RL_13540, ACE4RL_17705.
beta-D-Fructose 6-phosphate <=> alpha-D-Glucose 6-phosphate. alpha-D-Glucose 6-phosphate <=> beta-D-Fructose 6-phosphate (R02740, EC 5.3.1.9). Catalysed by glucose-6-phosphate isomerase: pgi.
2-Deoxy-D-ribose 1-phosphate <=> 2-Deoxy-D-ribose 5-phosphate (R02749, EC 5.4.2.7). Catalysed by phosphopentomutase: ACE4RL_17715.
2-Deoxy-D-ribose 5-phosphate <=> D-Glyceraldehyde 3-phosphate. 2-Deoxy-D-ribose 5-phosphate <=> D-Glyceraldehyde 3-phosphate + Acetaldehyde (R01066, EC 4.1.2.4). Catalysed by deoxyribose-phosphate aldolase: deoC (ACE4RL_17730).
2-Deoxy-D-ribose 5-phosphate <=> Deoxyribose. 2-Deoxy-D-ribose 5-phosphate + ADP <=> Deoxyribose + ATP (R02750, EC 2.7.1.15). Catalysed by ribokinase: ACE4RL_01555.
3-Oxoacyl-[acyl-carrier protein] <=> (3R)-3-Hydroxyacyl-[acyl-carrier protein]. (3R)-3-Hydroxyacyl-[acyl-carrier protein] + NADP+ <=> 3-Oxoacyl-[acyl-carrier protein] + NADPH + H+ (R02767, EC 1.1.1.100). Catalysed by 3-oxoacyl-[acyl-carrier protein] reductase: ACE4RL_06280, ACE4RL_06405, fabG, ACE4RL_15900.
(3R)-3-Hydroxyacyl-[acyl-carrier protein] <=> trans-2,3-Dehydroacyl-[acyl-carrier protein]. (3R)-3-Hydroxyacyl-[acyl-carrier protein] <=> trans-2,3-Dehydroacyl-[acyl-carrier protein] + H2O (R10208, EC 4.2.1.59). Catalysed by 3-hydroxyacyl-[acyl-carrier protein] dehydratase / trans-2-decenoyl-[acyl-carrier protein] isomerase: fabA; 3-hydroxyacyl-[acyl-carrier-protein] dehydratase: fabZ.
UDP-N-acetylmuramoyl-L-alanine <=> UDP-N-acetylmuramoyl-L-alanyl-D-glutamate. ATP + UDP-N-acetylmuramoyl-L-alanine + D-Glutamate <=> ADP + Orthophosphate + UDP-N-acetylmuramoyl-L-alanyl-D-glutamate (R02783, EC 6.3.2.9). Catalysed by UDP-N-acetylmuramoylalanine--D-glutamate ligase: murD (ACE4RL_07895).
UDP-N-acetylmuramoyl-L-alanyl-gamma-D-glutamyl-L-lysine <=> UDPMurNAc(oyl-L-Ala-D-gamma-Glu-L-Lys-D-Ala-D-Ala). ATP + UDP-N-acetylmuramoyl-L-alanyl-gamma-D-glutamyl-L-lysine + D-Alanyl-D-alanine <=> ADP + Orthophosphate + UDPMurNAc(oyl-L-Ala-D-gamma-Glu-L-Lys-D-Ala-D-Ala) (R04573, EC 6.3.2.10). Catalysed by UDP-N-acetylmuramoyl-tripeptide--D-alanyl-D-alanine ligase: murF.
UDPMurNAc(oyl-L-Ala-D-gamma-Glu-L-Lys-D-Ala-D-Ala) <=> MurAc(oyl-L-Ala-D-gamma-Glu-L-Lys-D-Ala-D-Ala)-diphospho-undecaprenol. UDPMurNAc(oyl-L-Ala-D-gamma-Glu-L-Lys-D-Ala-D-Ala) + di-trans,poly-cis-Undecaprenyl phosphate <=> UMP + MurAc(oyl-L-Ala-D-gamma-Glu-L-Lys-D-Ala-D-Ala)-diphospho-undecaprenol (R05629, EC 2.7.8.13). Catalysed by phospho-N-acetylmuramoyl-pentapeptide-transferase: mraY.
MurAc(oyl-L-Ala-D-gamma-Glu-L-Lys-D-Ala-D-Ala)-diphospho-undecaprenol <=> Undecaprenyl-diphospho-N-acetylmuramoyl-(N-acetylglucosamine)-L-alanyl-gamma-D-glutamyl-L-lysyl-D-alanyl-D-alanine. MurAc(oyl-L-Ala-D-gamma-Glu-L-Lys-D-Ala-D-Ala)-diphospho-undecaprenol + UDP-N-acetyl-alpha-D-glucosamine <=> Undecaprenyl-diphospho-N-acetylmuramoyl-(N-acetylglucosamine)-L-alanyl-gamma-D-glutamyl-L-lysyl-D-alanyl-D-alanine + UDP (R05662, EC 2.4.1.227). Catalysed by UDP-N-acetylglucosamine--N-acetylmuramyl-(pentapeptide) pyrophosphoryl-undecaprenol N-acetylglucosamine transferase: murG.
XTP <=> Xanthosine 5'-phosphate. XTP + H2O <=> Xanthosine 5'-phosphate + Diphosphate (R02720, EC 3.6.1.66). Catalysed by XTP/dITP diphosphohydrolase: rdgB.
Pantetheine <=> Pantetheine 4'-phosphate. ATP + Pantetheine <=> ADP + Pantetheine 4'-phosphate (R02971, EC 2.7.1.33). Catalysed by type I pantothenate kinase: coaA.
UDP-N-acetylmuramoyl-L-alanine <=> UDP-N-acetylmuramate. ATP + UDP-N-acetylmuramate + L-Alanine <=> ADP + Orthophosphate + UDP-N-acetylmuramoyl-L-alanine (R03193, EC 6.3.2.8). Catalysed by UDP-N-acetylmuramate--alanine ligase: murC (ACE4RL_09135).
4-Trimethylammoniobutanal <=> 4-Trimethylammoniobutanoate. 4-Trimethylammoniobutanal + NAD+ + H2O <=> 4-Trimethylammoniobutanoate + NADH + H+ (R03283, EC 1.2.1.3). Catalysed by aldehyde dehydrogenase (NAD+): ACE4RL_17725.
2-Carboxy-2,5-dihydro-5-oxofuran-2-acetate <=> 3-Carboxy-cis,cis-muconate (R03307, EC 5.5.1.2). Catalysed by 3-carboxy-cis,cis-muconate cycloisomerase: ACE4RL_00440.
3-Carboxy-cis,cis-muconate <=> 3,4-Dihydroxybenzoate. 3,4-Dihydroxybenzoate + Oxygen <=> 3-Carboxy-cis,cis-muconate (R01631, EC 1.13.11.3). Catalysed by protocatechuate 3,4-dioxygenase, alpha subunit: pcaG (ACE4RL_00445); protocatechuate 3,4-dioxygenase, beta subunit: pcaH (ACE4RL_00450).
2-Carboxy-2,5-dihydro-5-oxofuran-2-acetate <=> 2-Oxo-2,3-dihydrofuran-5-acetate. 2-Carboxy-2,5-dihydro-5-oxofuran-2-acetate <=> 2-Oxo-2,3-dihydrofuran-5-acetate + CO2 (R03470, EC 4.1.1.44). Catalysed by 4-carboxymuconolactone decarboxylase: pcaC (ACE4RL_00455).
2',3'-Cyclic AMP <=> 3'-AMP. 2',3'-Cyclic AMP + H2O <=> 3'-AMP (R03537, EC 3.1.4.16). Catalysed by 2',3'-cyclic-nucleotide 2'-phosphodiesterase / 3'-nucleotidase: ACE4RL_08535; 2',3'-cyclic-nucleotide 2'-phosphodiesterase: ACE4RL_05995.
3'-AMP <=> Adenosine. 3'-AMP + H2O <=> Adenosine + Orthophosphate (R01562, EC 3.1.3.6). Catalysed by 2',3'-cyclic-nucleotide 2'-phosphodiesterase / 3'-nucleotidase: ACE4RL_08535; 5'/3'-nucleotidase: surE.
2',3'-Cyclic UMP <=> 3'-UMP. 2',3'-Cyclic UMP + H2O <=> 3'-UMP (R03538, EC 3.1.4.16). Catalysed by 2',3'-cyclic-nucleotide 2'-phosphodiesterase / 3'-nucleotidase: ACE4RL_08535; 2',3'-cyclic-nucleotide 2'-phosphodiesterase: ACE4RL_05995.
3'-UMP <=> Uridine. 3'-UMP + H2O <=> Uridine + Orthophosphate (R01877, EC 3.1.3.6). Catalysed by 2',3'-cyclic-nucleotide 2'-phosphodiesterase / 3'-nucleotidase: ACE4RL_08535; 5'/3'-nucleotidase: surE.
Carbamate <=> Carbamoyl phosphate. ATP + Carbamate <=> ADP + Carbamoyl phosphate (R01395, EC 6.3.5.5). Catalysed by carbamoyl-phosphate synthase large subunit: carB; carbamoyl-phosphate synthase small subunit: carA.
D-Allose 6-phosphate <=> D-Allulose 6-phosphate (R09030, EC 5.3.1.6). Catalysed by ribose 5-phosphate isomerase B: ACE4RL_03310.
L-Selenocysteine <=> L-Alanine + Hydrogen selenide. L-Selenocysteine + Reduced acceptor <=> Hydrogen selenide + L-Alanine + Acceptor (R03599, EC 4.4.1.16). Catalysed by cysteine desulfurase / selenocysteine lyase: ACE4RL_12670.
2-Dehydro-3-deoxy-L-fuconate <=> L-Fuconate. L-Fuconate <=> 2-Dehydro-3-deoxy-L-fuconate + H2O (R03688, EC 4.2.1.68). Catalysed by L-fuconate dehydratase: ACE4RL_06830.
Phylloquinone <=> Phylloquinol. Phylloquinone + NADH + H+ <=> Phylloquinol + NAD+ (R03816, EC 1.6.5.2). Catalysed by NAD(P)H dehydrogenase (quinone): wrbA.
Glutaminyl-tRNA <=> L-Glutamyl-tRNA(Gln). Glutaminyl-tRNA + L-Glutamate + Orthophosphate + ADP <=> L-Glutamyl-tRNA(Gln) + L-Glutamine + ATP + H2O (R03905, EC 6.3.5.7). Catalysed by aspartyl-tRNA(Asn)/glutamyl-tRNA(Gln) amidotransferase subunit A: ACE4RL_07130, gatA (ACE4RL_11975); aspartyl-tRNA(Asn)/glutamyl-tRNA(Gln) amidotransferase subunit B: gatB (ACE4RL_12005); aspartyl-tRNA(Asn)/glutamyl-tRNA(Gln) amidotransferase subunit C: gatC (ACE4RL_11965).
2',3'-Cyclic CMP <=> 3'-CMP. 2',3'-Cyclic CMP + H2O <=> 3'-CMP (R03929, EC 3.1.4.16). Catalysed by 2',3'-cyclic-nucleotide 2'-phosphodiesterase / 3'-nucleotidase: ACE4RL_08535; 2',3'-cyclic-nucleotide 2'-phosphodiesterase: ACE4RL_05995.
3'-CMP <=> Cytidine. 3'-CMP + H2O <=> Cytidine + Orthophosphate (R02370, EC 3.1.3.6). Catalysed by 2',3'-cyclic-nucleotide 2'-phosphodiesterase / 3'-nucleotidase: ACE4RL_08535; 5'/3'-nucleotidase: surE.
3-Hydroxyisovaleryl-CoA <=> 3-Methylcrotonyl-CoA. 3-Hydroxyisovaleryl-CoA <=> 3-Methylcrotonyl-CoA + H2O (R04137, EC 4.2.1.17). Catalysed by 3-hydroxyacyl-CoA dehydrogenase / enoyl-CoA hydratase / 3-hydroxybutyryl-CoA epimerase: ACE4RL_05205.
Globoside <=> alpha-D-Galactosyl-(1->4)-beta-D-galactosyl-(1->4)-beta-D-glucosyl-(1<->1)-ceramide. alpha-D-Galactosyl-(1->4)-beta-D-galactosyl-(1->4)-beta-D-glucosyl-(1<->1)-ceramide + N-Acetyl-D-galactosamine <=> Globoside + H2O (R04184, EC 3.2.1.52). Catalysed by hexosaminidase: ACE4RL_00360.
alpha-D-Galactosyl-(1->4)-beta-D-galactosyl-(1->4)-beta-D-glucosyl-(1<->1)-ceramide <=> Lactosylceramide. alpha-D-Galactosyl-(1->4)-beta-D-galactosyl-(1->4)-beta-D-glucosyl-(1<->1)-ceramide + H2O <=> D-Galactose + Lactosylceramide (R03618, EC 3.2.1.22). Catalysed by alpha-galactosidase: ACE4RL_08035, ACE4RL_15800.
(2S,3S)-3-Hydroxy-2-methylbutanoyl-CoA <=> 2-Methylacetoacetyl-CoA. (2S,3S)-3-Hydroxy-2-methylbutanoyl-CoA + NAD+ <=> 2-Methylacetoacetyl-CoA + NADH + H+ (R04203, EC 1.1.1.35). Catalysed by 3-hydroxyacyl-CoA dehydrogenase / enoyl-CoA hydratase / 3-hydroxybutyryl-CoA epimerase: ACE4RL_05205.
(2S,3S)-3-Hydroxy-2-methylbutanoyl-CoA <=> 2-Methylbut-2-enoyl-CoA. (2S,3S)-3-Hydroxy-2-methylbutanoyl-CoA <=> 2-Methylbut-2-enoyl-CoA + H2O (R04204, EC 4.2.1.17). Catalysed by 3-hydroxyacyl-CoA dehydrogenase / enoyl-CoA hydratase / 3-hydroxybutyryl-CoA epimerase: ACE4RL_05205.
N-Acetyl-D-galactosaminyl-(N-acetylneuraminyl)-D-galactosyl-D-glucosylceramide <=> GM3. N-Acetyl-D-galactosaminyl-(N-acetylneuraminyl)-D-galactosyl-D-glucosylceramide + H2O <=> GM3 + N-Acetyl-D-galactosamine (R04586, EC 3.2.1.52). Catalysed by hexosaminidase: ACE4RL_00360.
5-Hydroxyindoleacetaldehyde <=> 5-Hydroxyindoleacetate. 5-Hydroxyindoleacetaldehyde + NAD+ + H2O <=> 5-Hydroxyindoleacetate + H+ + NADH (R04903, EC 1.2.1.3). Catalysed by aldehyde dehydrogenase (NAD+): ACE4RL_17725.
L-Selenocystathionine <=> Selenohomocysteine. L-Selenocystathionine + H2O <=> Selenohomocysteine + Ammonia + Pyruvate (R04941, EC 4.4.1.13). Catalysed by cysteine-S-conjugate beta-lyase: metC.
Selenohomocysteine <=> L-Selenomethionine. Selenohomocysteine + 5-Methyltetrahydropteroyltri-L-glutamate <=> L-Selenomethionine + Tetrahydropteroyltri-L-glutamate (R09365, EC 2.1.1.13). Catalysed by 5-methyltetrahydrofolate--homocysteine methyltransferase: metH.
L-Selenomethionine <=> Selenomethionyl-tRNA(Met). ATP + L-Selenomethionine + tRNA(Met) <=> AMP + Diphosphate + Selenomethionyl-tRNA(Met) (R04773, EC 6.1.1.10). Catalysed by methionyl-tRNA synthetase: metG (ACE4RL_12205).
GA2 <=> Lactosylceramide. GA2 + H2O <=> Lactosylceramide + N-Acetyl-D-galactosamine (R03492, EC 3.2.1.52). Catalysed by hexosaminidase: ACE4RL_00360.
2',3'-Cyclic GMP <=> Guanosine 3'-phosphate. 2',3'-Cyclic GMP + H2O <=> Guanosine 3'-phosphate (R05135, EC 3.1.4.16). Catalysed by 2',3'-cyclic-nucleotide 2'-phosphodiesterase / 3'-nucleotidase: ACE4RL_08535; 2',3'-cyclic-nucleotide 2'-phosphodiesterase: ACE4RL_05995.
Guanosine 3'-phosphate <=> Guanosine. Guanosine 3'-phosphate + H2O <=> Guanosine + Orthophosphate (R02148, EC 3.1.3.6). Catalysed by 2',3'-cyclic-nucleotide 2'-phosphodiesterase / 3'-nucleotidase: ACE4RL_08535; 5'/3'-nucleotidase: surE.
trans-3-Chloroacrylic acid <=> trans-3-Chloroallyl aldehyde. trans-3-Chloroallyl aldehyde + H2O <=> trans-3-Chloroacrylic acid + 2 H+ (R05237, EC 1.2.1.3). Catalysed by aldehyde dehydrogenase (NAD+): ACE4RL_17725.
trans-3-Chloroallyl aldehyde <=> trans-3-Chloro-2-propene-1-ol. trans-3-Chloro-2-propene-1-ol + NAD+ <=> trans-3-Chloroallyl aldehyde + NADH + H+ (R05233, EC 1.1.1.1). Catalysed by S-(hydroxymethyl)glutathione dehydrogenase / alcohol dehydrogenase: ACE4RL_10660.
cis-3-Chloroacrylic acid <=> cis-3-Chloroallyl aldehyde. cis-3-Chloroallyl aldehyde + H2O <=> cis-3-Chloroacrylic acid + 2 H+ (R05238, EC 1.2.1.3). Catalysed by aldehyde dehydrogenase (NAD+): ACE4RL_17725.
cis-3-Chloroallyl aldehyde <=> cis-3-Chloro-2-propene-1-ol. cis-3-Chloro-2-propene-1-ol + NAD+ <=> cis-3-Chloroallyl aldehyde + NADH + H+ (R05234, EC 1.1.1.1). Catalysed by S-(hydroxymethyl)glutathione dehydrogenase / alcohol dehydrogenase: ACE4RL_10660.
Chloroacetic acid <=> Chloroacetaldehyde. Chloroacetaldehyde + NAD+ + H2O <=> Chloroacetic acid + NADH + H+ (R05286, EC 1.2.1.3). Catalysed by aldehyde dehydrogenase (NAD+): ACE4RL_17725.
4-Chlorocatechol <=> 5-Chloro-2-hydroxymuconic semialdehyde. 4-Chlorocatechol + Oxygen <=> 5-Chloro-2-hydroxymuconic semialdehyde (R05406, EC 1.13.11.2). Catalysed by catechol 2,3-dioxygenase: ACE4RL_00255.
Cobalt-precorrin 3 <=> Cobalt-precorrin 4. Cobalt-precorrin 3 + S-Adenosyl-L-methionine <=> Cobalt-precorrin 4 + S-Adenosyl-L-homocysteine (R05809, EC 2.1.1.131). Catalysed by precorrin-3B C17-methyltransferase / cobalt-factor III methyltransferase: ACE4RL_15885.
L-Allothreonine <=> Glycine. L-Allothreonine <=> Glycine + Acetaldehyde (R06171, EC 4.1.2.48). Catalysed by threonine aldolase: ltaE.
(R,R)-Tartaric acid <=> 2-Hydroxy-3-oxosuccinate. (R,R)-Tartaric acid + NAD+ <=> 2-Hydroxy-3-oxosuccinate + NADH + H+ (R06180, EC 1.1.1.93). Catalysed by tartrate dehydrogenase/decarboxylase / D-malate dehydrogenase: ACE4RL_06785.
1D-chiro-Inositol <=> 1-Keto-D-chiro-inositol. 1D-chiro-Inositol + NAD+ <=> 1-Keto-D-chiro-inositol + NADH + H+ (R09951, EC 1.1.1.369). Catalysed by myo-inositol 2-dehydrogenase / D-chiro-inositol 1-dehydrogenase: iolG.
Linamarin <=> Acetone cyanohydrin. Linamarin + H2O <=> Acetone cyanohydrin + beta-D-Glucose (R10040, EC 3.2.1.21). Catalysed by beta-glucosidase: ACE4RL_14510; beta-glucosidase: ACE4RL_16985.
2-Dehydro-3-deoxy-L-fuconate <=> 2,4-Diketo-3-deoxy-L-fuconate. 2-Dehydro-3-deoxy-L-fuconate + NAD+ <=> 2,4-Diketo-3-deoxy-L-fuconate + NADH + H+ (R10690, EC 1.1.1.434). Catalysed by 2-dehydro-3-deoxy-L-fuconate 4-dehydrogenase: ACE4RL_06825.
(S)-2-Aminobutanoate <=> 2-Oxobutanoate. (S)-2-Aminobutanoate + 2-Oxoglutarate <=> 2-Oxobutanoate + L-Glutamate (R10991, EC 2.6.1.42). Catalysed by branched-chain amino acid aminotransferase: ACE4RL_08110.
(S)-2-Aminobutanoate <=> gamma-L-Glutamyl-L-2-aminobutyrate. ATP + L-Glutamate + (S)-2-Aminobutanoate <=> ADP + Orthophosphate + gamma-L-Glutamyl-L-2-aminobutyrate (R10993, EC 6.3.2.2). Catalysed by glutamate---cysteine ligase: ACE4RL_16610.
gamma-L-Glutamyl-L-2-aminobutyrate <=> Ophthalmate. ATP + gamma-L-Glutamyl-L-2-aminobutyrate + Glycine <=> ADP + Orthophosphate + Ophthalmate (R10994, EC 6.3.2.3). Catalysed by glutathione synthase: gshB.
Acyl-[acyl-carrier protein] <=> Acyl phosphate. Acyl-[acyl-carrier protein] + Orthophosphate <=> Acyl phosphate + Acyl-carrier protein (R12240, EC 2.3.1.274). Catalysed by phosphate acyltransferase: plsX (ACE4RL_13795).
UDP-N-acetyl-alpha-D-muramoyl-L-alanyl-L-glutamate <=> UDP-N-acetylmuramoyl-L-alanyl-D-glutamate. ATP + UDP-N-acetyl-alpha-D-muramoyl-L-alanyl-L-glutamate + H2O <=> AMP + Diphosphate + UDP-N-acetylmuramoyl-L-alanyl-D-glutamate (R12271, EC 5.1.1.23). Catalysed by UDP-N-acetyl-alpha-D-muramoyl-L-alanyl-L-glutamate epimerase: ACE4RL_07900.
Daidzin <=> Daidzein. Daidzin + H2O <=> Daidzein + beta-D-Glucose (R13051, EC 3.2.1.21). Catalysed by beta-glucosidase: ACE4RL_14510; beta-glucosidase: ACE4RL_16985.
Acyl-[acyl-carrier protein] + Malonyl-[acyl-carrier protein] <=> 3-Oxoacyl-[acyl-carrier protein] + CO2 + Acyl-carrier protein (R02768, EC 2.3.1.179, 2.3.1.41). Catalysed by 3-oxoacyl-[acyl-carrier-protein] synthase I: fabB; 3-oxoacyl-[acyl-carrier-protein] synthase II: fabF.

Other genes on the map
petA (ACE4RL_07970): (GenBank) ubiquinol-cytochrome c reductase iron-sulfur subunit [K00411; EC 7.1.1.8]
ACE4RL_07975: cytochrome bc complex cytochrome b subunit [K00412]
ACE4RL_07980: cytochrome c1 [K00413]
cydX (ACE4RL_15665): (GenBank) cytochrome bd-I oxidase subunit CydX [K00424; EC 7.1.1.7]
ACE4RL_16425: F0F1 ATP synthase subunit A [K02108]
ACE4RL_16435: ATP F0F1 synthase subunit B [K02109]
ACE4RL_16440: ATP F0F1 synthase subunit B [K02109]
ACE4RL_16430: F0F1 ATP synthase subunit C [K02110]
atpA (ACE4RL_02930): (GenBank) F0F1 ATP synthase subunit alpha [K02111; EC 7.1.2.2, 7.2.2.1]
atpD (ACE4RL_02940): (GenBank) F0F1 ATP synthase subunit beta [K02112; EC 7.1.2.2, 7.2.2.1]
ACE4RL_02925: F0F1 ATP synthase subunit delta [K02113]
ACE4RL_02945: F0F1 ATP synthase subunit epsilon [K02114]
ACE4RL_02935: F0F1 ATP synthase subunit gamma [K02115]
ACE4RL_16520: cytochrome c oxidase assembly protein [K02258]
ctaD (ACE4RL_16535): (GenBank) cytochrome c oxidase subunit I [K02274; EC 7.1.1.9]
coxB (ACE4RL_16540): (GenBank) cytochrome c oxidase subunit II [K02275; EC 7.1.1.9]
coxB (ACE4RL_17410): (GenBank) cytochrome c oxidase subunit II [K02275; EC 7.1.1.9]
ACE4RL_16515: cytochrome c oxidase subunit 3 [K02276; EC 7.1.1.9]
ACE4RL_05000: RbsD/FucU family protein [K02431; EC 5.1.3.29]
ACE4RL_09100: peptidoglycan D,D-transpeptidase FtsI family protein [K03587; EC 3.4.16.4]
ACE4RL_03675: biosynthetic peptidoglycan transglycosylase [K03814; EC 2.4.99.28]
ACE4RL_15140: NAD(P)/FAD-dependent oxidoreductase [K03885; EC 1.6.5.9]
ACE4RL_01425: PBP1A family penicillin-binding protein [K05366; EC 2.4.99.28, 3.4.16.4]
ACE4RL_11800: penicillin-binding protein 1A [K05366; EC 2.4.99.28, 3.4.16.4]
ACE4RL_15380: transglycosylase domain-containing protein [K05366; EC 2.4.99.28, 3.4.16.4]
ACE4RL_18085: PBP1A family penicillin-binding protein [K05366; EC 2.4.99.28, 3.4.16.4]
ACE4RL_11820: serine hydrolase [K07258; EC 3.4.16.4]
ACE4RL_12220: D-alanyl-D-alanine carboxypeptidase family protein [K07258; EC 3.4.16.4]
ACE4RL_17615: c-type cytochrome [K08738]
ctaD (ACE4RL_17415): (GenBank) cytochrome c oxidase subunit I [K15408; EC 7.1.1.9]
ACE4RL_08025: 2-oxoglutarate-dependent dioxygenase [K18562; EC 1.14.20.-]

This pathway is Metabolic pathways - Devosia polycyclovorans.
KEGG pathway dpv01100

Modules complete in this genome
Valine/isoleucine biosynthesis, pyruvate => valine / 2-oxobutanoate => isoleucine (M00019)
Serine biosynthesis, glycerate-3P => serine (M00020)
Cysteine biosynthesis, serine => cysteine (M00021)
Shikimate pathway, phosphoenolpyruvate + erythrose-4P => chorismate (M00022)
Tryptophan biosynthesis, chorismate => tryptophan (M00023)
Histidine biosynthesis, PRPP => histidine (M00026)
Ornithine biosynthesis, glutamate => ornithine (M00028)
De novo purine biosynthesis, PRPP + glutamine => IMP (M00048)
Adenine ribonucleotide biosynthesis, IMP => ADP,ATP (M00049)
Guanine ribonucleotide biosynthesis, IMP => GDP,GTP (M00050)
Pyrimidine ribonucleotide biosynthesis, UMP => UDP/UTP,CDP/CTP (M00052)
Polyamine biosynthesis, arginine => ornithine => putrescine (M00134)
Ectoine biosynthesis, aspartate => ectoine (M00033)
Deoxyribonucleotide biosynthesis, ADP/GDP/CDP/UDP => dATP/dGTP/dCTP/dUTP (M00053)
beta-Oxidation, acyl-CoA synthesis (M00086)
Glucuronate degradation, glucuronate => pyruvate + glyceraldehyde-3P (M00061)
Cytochrome bd ubiquinol oxidase (M00153)
NADH:quinone oxidoreductase, prokaryotes (M00144)
Succinate dehydrogenase, prokaryotes (M00149)
Citrate cycle, first carbon oxidation, oxaloacetate => 2-oxoglutarate (M00010)
Citrate cycle, second carbon oxidation, 2-oxoglutarate => oxaloacetate (M00011)
Glyoxylate cycle (M00012)
Glycolysis, core module involving three-carbon compounds (M00002)
Gluconeogenesis, oxaloacetate => fructose-6P (M00003)
Pentose phosphate pathway (Pentose phosphate cycle) (M00004)
PRPP biosynthesis, ribose-5P => PRPP (M00005)
Pentose phosphate pathway, oxidative phase, glucose-6P => ribulose-5P (M00006)
NAD biosynthesis, aspartate => quinolinate => NAD (M00115)
Glutathione biosynthesis, glutamate => glutathione (M00118)
Pentose phosphate pathway, non-oxidative phase, fructose-6P => ribose-5P (M00007)
Entner-Doudoroff pathway, glucose-6P => glyceraldehyde-3P + pyruvate (M00008)
Citrate cycle (TCA cycle, Krebs cycle) (M00009)
Proline biosynthesis, glutamate => proline (M00015)
Lysine biosynthesis, succinyl-DAP pathway, aspartate => lysine (M00016)
Coenzyme A biosynthesis, pantothenate => CoA (M00120)
Cytochrome bc1 complex respiratory unit (M00151)
Cytochrome c oxidase, prokaryotes (M00155)
Glycine cleavage system (M00621)
Assimilatory nitrate reduction, nitrate => ammonia (M00531)
Trehalose biosynthesis, D-glucose-1P => trehalose (M00565)
Isoleucine biosynthesis, threonine => 2-oxobutanoate => isoleucine (M00570)
F-type ATPase, prokaryotes and chloroplasts (M00157)
Leucine biosynthesis, 2-oxoisovalerate => 2-oxoisocaproate (M00432)
Fatty acid biosynthesis, initiation (M00082)
Fatty acid biosynthesis, elongation (M00083)
Pyruvate oxidation, pyruvate => acetyl-CoA (M00307)
Phthalate degradation, phthalate => protocatechuate (M00623)
CAM (Crassulacean acid metabolism), light (M00169)
Arginine biosynthesis, ornithine => arginine (M00844)
Glycogen biosynthesis, glucose-1P => glycogen/starch (M00854)
Lipoic acid biosynthesis, plants and bacteria, octanoyl-ACP => dihydrolipoyl-E2/H (M00881)
Molybdenum cofactor biosynthesis, GTP => molybdenum cofactor (M00880)
Pyrimidine deoxyribonucleotide biosynthesis, UDP => dTTP (M00938)
Proline degradation, proline => glutamate (M00970)
Guanine ribonucleotide degradation, GMP => Urate (M00959)
Cobalamin biosynthesis, aerobic, uroporphyrinogen III => precorrin 2 => cobyrinate a,c-diamide (M00925)
UDP-GlcNAc biosynthesis, prokaryotes, Fru-6P => UDP-GlcNAc (M00909)
Adenine ribonucleotide degradation, AMP => Urate (M00958)
UDP-MurNAc biosynthesis, Fru-6P => UDP-MurNAc (M00995)
UDP-GlcA/GalA biosynthesis, UDP-Glc => UDP-GlcA => UDP-GalA (M00999)
Methylcitrate cycle (M00982)
